One subsystem of SO4tex (BioSystemsUM/BioISO), a genome-scale metabolic model of Escherichia coli str. K-12 substr. MG1655: 46 reactions and 24 genes.

reaction | equation | compartment | EC | gene rule | PMID
1,4-alpha-D-glucan transport via diffusion (extracellular to periplasm) irreversible | 1,4-alpha-D-glucan [extracellular] -> 1,4-alpha-D-glucan [periplasm] | several | 2.4.1.161 | lamB [b4036] | -
N-acetylneuraminate transport via diffusion (extracellular to periplasm) | N-Acetylneuraminate [extracellular] <-> N-Acetylneuraminate [periplasm] | several | - | nanC [b4311] or ompF [b0929] or ompC [b2215] | -
adenosine transport via diffusion (extracellular to periplasm) | Adenosine [extracellular] <-> Adenosine [periplasm] | several | - | tsx [b0411] | -
Adenosylcobalimin transport via ton system (extermal) | Adenosylcobalamin [extracellular] + H+ [periplasm] -> H+ [cytoplasm] + Adenosylcobalamin [periplasm] | several | - | btuB [b3966] and (tonB [b1252] and exbD [b3005] and exbB [b3006]) | -
aerobactin secretion (to extracellular) | aerobactin minus Fe3 [periplasm] + H+ [periplasm] -> H+ [cytoplasm] + aerobactin minus Fe3 [extracellular] | several | - | - | -
aerobactin transport via ton system (extracellular) | Aerobactin [extracellular] + H+ [periplasm] -> H+ [cytoplasm] + Aerobactin [periplasm] | several | - | - | -
Cobinamide transport via ton system (extermal) | Cobinamide [extracellular] + H+ [periplasm] -> H+ [cytoplasm] + Cobinamide [periplasm] | several | - | btuB [b3966] and (tonB [b1252] and exbD [b3005] and exbB [b3006]) | -
Cob(1)alamin transport via ton system (extermal) | Cob(I)alamin [extracellular] + H+ [periplasm] -> H+ [cytoplasm] + Cob(I)alamin [periplasm] | several | - | btuB [b3966] and (tonB [b1252] and exbD [b3005] and exbB [b3006]) | -
Chloramphenicol transport via TolC system | Chloramphenicol [periplasm] + H+ [periplasm] -> H+ [cytoplasm] + Chloramphenicol [extracellular] | several | - | (acrA [b0463] and acrB [b0462] and tolC [b3035]) or (acrA [b0463] and acrD [b2470] and tolC [b3035]) | -
Coprogen transport via ton system (extracellular) | coprogen [extracellular] + H+ [periplasm] -> H+ [cytoplasm] + coprogen [periplasm] | several | - | fhuE [b1102] and (tonB [b1252] and exbD [b3005] and exbB [b3006]) | -
copper transport out via proton antiport | Cu+ [cytoplasm] + H+ [extracellular] -> H+ [cytoplasm] + Cu+ [extracellular] | several | - | cusC [b0572] and cusF [b0573] and cusB [b0574] and cusA [b0575] | -
deoxyadenosine transport via diffusion (extracellular to periplasm) | Deoxyadenosine [extracellular] <-> Deoxyadenosine [periplasm] | several | - | tsx [b0411] | -
deoxycytidine transport via diffusion (extracellular to periplasm) | Deoxycytidine [extracellular] <-> Deoxycytidine [periplasm] | several | - | tsx [b0411] | -
Fatty acid (dodecanoate) transport via facilitated irreversible diffusion (extracellular to periplasm) | Dodecanoate (n-C12:0) [extracellular] -> Dodecanoate (n-C12:0) [periplasm] | several | - | fadL [b2344] | -
Doxorubicin transport via TolC system | doxorubicin [periplasm] + H+ [periplasm] -> H+ [cytoplasm] + doxorubicin [extracellular] | several | - | (acrA [b0463] and acrB [b0462] and tolC [b3035]) or (acrA [b0463] and acrD [b2470] and tolC [b3035]) | -
deoxyuridine transport via diffusion (extracellular to periplasm) | Deoxyuridine [extracellular] <-> Deoxyuridine [periplasm] | several | - | tsx [b0411] | -
ferric-dicitrate transport via ton system (extracellular) | Fe(III)dicitrate [extracellular] + H+ [periplasm] -> H+ [cytoplasm] + Fe(III)dicitrate [periplasm] | several | - | fecA [b4291] and (tonB [b1252] and exbD [b3005] and exbB [b3006]) | -
ferric 2,3-dihydroxybenzoylserine transport via ton system (extracellular) | ferric 2,3-dihydroxybenzoylserine [extracellular] + H+ [periplasm] -> H+ [cytoplasm] + ferric 2,3-dihydroxybenzoylserine [periplasm] | several | - | (fiu [b0805] and (tonB [b1252] and exbD [b3005] and exbB [b3006])) or (cirA [b2155] and (tonB [b1252] and exbD [b3005] and exbB [b3006])) | -
Fe(III)hydroxamine transport via ton system (extracellular) | Fe(III)hydroxamate [extracellular] + H+ [periplasm] -> H+ [cytoplasm] + Fe(III)hydroxamate [periplasm] | several | - | fhuA [b0150] and (tonB [b1252] and exbD [b3005] and exbB [b3006]) | -
ferrichrome transport via ton system (extracellular) | Ferrichrome [extracellular] + H+ [periplasm] -> H+ [cytoplasm] + Ferrichrome [periplasm] | several | - | fhuA [b0150] and (tonB [b1252] and exbD [b3005] and exbB [b3006]) | -
Fe-enterobactin transport via ton system (extracellular) | Fe-enterobactin [extracellular] + H+ [periplasm] -> H+ [cytoplasm] + Fe-enterobactin [periplasm] | several | - | fepA [b0584] and (tonB [b1252] and exbD [b3005] and exbB [b3006]) | -
ferroxamine transport via ton system (extracellular) | ferroxamine [extracellular] + H+ [periplasm] -> H+ [cytoplasm] + ferroxamine [periplasm] | several | - | fhuA [b0150] and (tonB [b1252] and exbD [b3005] and exbB [b3006]) | -
Fusidic acid transport via TolC system | fusidic acid [periplasm] + H+ [periplasm] -> H+ [cytoplasm] + fusidic acid [extracellular] | several | - | (acrA [b0463] and acrB [b0462] and tolC [b3035]) or (acrA [b0463] and acrD [b2470] and tolC [b3035]) | -
D-glucose transport via diffusion (extracellular to periplasm) irreversible | D-Glucose [extracellular] -> D-Glucose [periplasm] | several | - | lamB [b4036] | -
Guanine transport via diffusion (extracellular to periplasm) | Guanine [extracellular] <-> Guanine [periplasm] | several | - | tsx [b0411] | -
Hexadecanoate transport via facilitated irreversible diffusion (extracellular to periplasm) | Hexadecanoate (n-C16:0) [extracellular] -> Hexadecanoate (n-C16:0) [periplasm] | several | - | fadL [b2344] | -
Hexadecenoate transport via facilitated irreversible diffusion (extracellular to periplasm) | Hexadecenoate (n-C16:1) [extracellular] -> Hexadecenoate (n-C16:1) [periplasm] | several | - | fadL [b2344] | -
inosine transport via diffusion (extracellular to periplasm) | Inosine [extracellular] <-> Inosine [periplasm] | several | - | tsx [b0411] | -
maltohexaose transport via diffusion (extracellular to periplasm) irreversible | Maltohexaose [extracellular] -> Maltohexaose [periplasm] | several | - | lamB [b4036] | -
maltopentaoseMaltotriose transport via diffusion (extracellular to periplasm) irreversible | Maltopentaose [extracellular] -> Maltopentaose [periplasm] | several | - | lamB [b4036] | -
Maltotriose transport via diffusion (extracellular to periplasm) irreversible | Maltotriose [extracellular] -> Maltotriose [periplasm] | several | - | lamB [b4036] | -
maltotetraoseMaltotriose transport via diffusion (extracellular to periplasm) irreversible | Maltotetraose [extracellular] -> Maltotetraose [periplasm] | several | - | lamB [b4036] | -
maltoseMaltotriose transport via diffusion (extracellular to periplasm) irreversible | Maltose [extracellular] -> Maltose [periplasm] | several | - | lamB [b4036] | -
Minocycline transport via TolC system | H+ [periplasm] + minocycline [periplasm] -> H+ [cytoplasm] + minocycline [extracellular] | several | - | (acrA [b0463] and acrB [b0462] and tolC [b3035]) or (acrA [b0463] and acrD [b2470] and tolC [b3035]) | -
myo-inositol phosphate transport via diffusion (extracellular to periplasm) | myo-Inositol hexakisphosphate [extracellular] -> myo-Inositol hexakisphosphate [periplasm] | several | - | - | -
Octadecanoate transport via facilitated irreversible diffusion (extracellular to periplasm) | octadecanoate (n-C18:0) [extracellular] -> octadecanoate (n-C18:0) [periplasm] | several | - | fadL [b2344] | -
Octadecenoate (n-C18:1) transport via facilitated irreversible diffusion (extracellular to periplasm) | octadecenoate (n-C18:1) [extracellular] -> octadecenoate (n-C18:1) [periplasm] | several | - | fadL [b2344] | -
protoheme transport irreversible out via diffusion (periplasm to extracellular) | Protoheme [periplasm] -> Protoheme [extracellular] | several | - | - | -
Tetradecanoate transport via facilitated irreversible diffusion (extracellular to periplasm) | tetradecanoate (n-C14:0) [extracellular] -> tetradecanoate (n-C14:0) [periplasm] | several | - | fadL [b2344] | -
Tetradecenoate transport via facilitated irreversible diffusion (extracellular to periplasm) | tetradecenoate (n-C14:1) [extracellular] -> tetradecenoate (n-C14:1) [periplasm] | several | - | fadL [b2344] | -
Tetracycline transport via TolC system | H+ [periplasm] + tetracycline [periplasm] -> H+ [cytoplasm] + tetracycline [extracellular] | several | - | (acrA [b0463] and acrB [b0462] and tolC [b3035]) or (acrA [b0463] and acrD [b2470] and tolC [b3035]) | -
uridine transport via diffusion (extracellular to periplasm) | Uridine [extracellular] <-> Uridine [periplasm] | several | - | tsx [b0411] | -
Novobiocin transport via diffusion (extracellular to periplasm) | novobiocin [extracellular] <-> novobiocin [periplasm] | several | - | none (spontaneous) | -
Novobiocin transport via TolC system | H+ [periplasm] + novobiocin [periplasm] -> H+ [cytoplasm] + novobiocin [extracellular] | several | - | (acrA [b0463] and acrB [b0462] and tolC [b3035]) or (acrA [b0463] and acrD [b2470] and tolC [b3035]) | -
Rifampin transport via diffusion (extracellular to periplasm) | rifampin [extracellular] <-> rifampin [periplasm] | several | - | none (spontaneous) | -
Rifampin transport via TolC system | H+ [periplasm] + rifampin [periplasm] -> H+ [cytoplasm] + rifampin [extracellular] | several | - | (acrA [b0463] and acrB [b0462] and tolC [b3035]) or (acrA [b0463] and acrD [b2470] and tolC [b3035]) | -

Genes: lamB, nanC, ompF, ompC, tsx, btuB, tonB, exbD, exbB, acrA, acrB, tolC, acrD, fhuE, cusC, cusF, cusB, cusA, fadL, fecA, fiu, cirA, fhuA, fepA

Subsystem: Transport, Outer Membrane